reductive acetyl coenzyme A pathway I (homoacetogenic bacteria) in Brevibacterium linens
Subsystem of Brevibacterium_linens_Metacyc (JunGeng/Microbiota-D3), a genome-scale metabolic model of Brevibacterium linens. It holds 4 reactions and 3 genes.

reaction | equation | compartment | EC | gene rule | PMID
formate--tetrahydrofolate ligase;formate:tetrahydrofolate ligase;formyltetrahydrofolate synthetase;formate:tetrahydropteroylpolyglutamate ligase;formate-tetrahydrofolate ligase | ATP + formate + H4PteGlun ⇌ ADP + FORMYL-THF-GLU-N + phosphate | system | 6.3.4.3 | WP_062862227.1 | -
methenyl tetrahydrofolate cyclohydrolase;methenyltetrahydrofolate cyclohydrolase;5,10-methenyltetrahydrofolate 5-hydrolase (decyclizing);5,10-methenyl-tetrahydropteroyl-[gamma-Glu] 5-hydrolase (decyclizing) | 5-10-METHENYL-THF-GLU-N + H2O ⇌ FORMYL-THF-GLU-N + H+ | system | 3.5.4.9 | WP_062861315.1 | -
5,10-methylenetetrahydrofolate reductase;methylene tetrahydrofolate reductase | (-)CH2H4folate + NADH + H+ → 5-METHYL-THF-GLU-N + NAD+ | system | 1.5.1.20 | WP_064485773.1 | -
NADP-dependent methylene tetrahydrofolate dehydrogenase;NADP+-dependent methylenetetrahydrofolate dehydrogenase;NADP-dependent methylenetetrahydrofolate dehydrogenase;5,10-methylenetetrahydrofolate:NADP+ oxidoreductase | (-)CH2H4folate + NADP+ ⇌ 5-10-METHENYL-THF-GLU-N + NADPH | system | 1.5.1.5 | WP_062861315.1 | -